Phospholipid Biosynthesis CL(15:0/15:0/15:0/15:1(9Z)) (PW760628)

Organism: Escherichia coli
Category: Metabolic

Summary
Phospholipids are membrane components in E. coli. The major phospholipids of E. coli are phosphatidylethanolamine, phosphatidylglycerol and cardiolipin. All phospholipids contain sn-glycerol-3-phosphate esterified with fatty acids at the sn-1 and sn-2 positions. The reaction starts from a glycerone phosphate (dihydroxyacetone phosphate) produced in glycolysis. The glycerone phosphate is transformed to a sn-glycerol 3-phosphate (glycerol 3 phosphate) by NADPH driven glycerol-3-phosphate dehydrogenase. Sn-glycerol 3-phosphate is transformed to a 1-acyl-sn-glycerol 3-phosphate(1-oleyl-2-lyso-phosphatidate , 1-palmitoylglycerol 3-phosphate , 1-stearoyl-sn-glycerol 3-phosphate). This can be achieve by a sn-glycerol-3-phosphate 1-0-acyltransferase that interacts either with a long-chain acyl-CoA or with an acyl-[acp]. The 1-acyl-sn-glycerol 3-phosphate is transformed into a 1,2-diacyl-sn-glycerol 3-phosphate through a 1-acylglycerol-3-phosphate O-acyltransferase. This compound is then converted into a CPD-diacylglycerol through a CTP (phosphatidate cytididyltransferase. CPD-diacylglycerol can be transformed either to a L-1-phosphatidylserine or a L-1-phosphatidylglycerol-phosphate through a phosphatidylserine synthase or a phosphatidylglycerophosphate synthase respectively. The L-1-phosphatidylserine transforms into L-1-phosphatidylethanolamine through a phosphatidylserine decarboxylase, o the other hand L-1-phosphatidylglycerol-phosphate gets transformed into a L-1-phosphatidyl-glycerol through a phosphatidylglycerophosphatase. These 2 products combines produce a cardiolipin and a ethanolamine. The L-1 phosphatidyl-glycerol can also interact with cardiolipin synthase resulting in a glycerol and a cardiolipin.

References
PMID 26443744